UDP-N-acetyl-D-glucosamine biosynthesis I in Roseibium suaedae
Subsystem of Roseibium_suaedae (AuReMe/HoloInteract), a genome-scale metabolic model of Roseibium suaedae. It holds 5 reactions and 4 genes.

reaction | equation | compartment | EC | gene rule | PMID
PGLUCISOM-RXN: glucose-6-phosphate isomerase | α-D-glucose 6-phosphate ⇌ β-D-fructofuranose 6-phosphate | cytosol | - | BUA94_RS09945 | -
L-GLN-FRUCT-6-P-AMINOTRANS-RXN: glutamine--fructose-6-phosphate transaminase (isomerizing) | β-D-fructofuranose 6-phosphate + L-glutamine ⇌ D-glucosamine 6-phosphate + L-glutamate | cytosol | - | BUA94_RS14895 | -
5.4.2.10-RXN: phosphoglucosamine mutase | D-glucosamine 6-phosphate ⇌ α-D-glucosamine 1-phosphate | cytosol | - | BUA94_RS12885 | -
2.3.1.157-RXN: glucosamine-1-phosphate N-acetyltransferase | acetyl-CoA + α-D-glucosamine 1-phosphate → N-acetyl-α-D-glucosamine 1-phosphate + CoA + H+ | cytosol | - | BUA94_RS14900 | -
NAG1P-URIDYLTRANS-RXN: bifunctional UDP-N-acetylglucosamine diphosphorylase/glucosamine-1-phosphate N-acetyltransferase GlmU | UTP + N-acetyl-α-D-glucosamine 1-phosphate + H+ → UDP-N-acetyl-α-D-glucosamine + diphosphate | cytosol | - | BUA94_RS14900 | -

Genes: BUA94_RS14900, BUA94_RS12885, BUA94_RS14895, BUA94_RS09945